histamine degradation in an organism or community that the file does not name
Subsystem of L_lactis_310 (DriesClose/Validation-PaRMMoSaHN), a genome-scale metabolic model of an organism or community that the file does not name. It holds 25 reactions and 2 genes.

1. 2,5-dioxopentanoate:NADP+ 5-oxidoreductase, EC 1.2.1.3, 1.1.1.70
   H2O + NADP + 2,5-Dioxopentanoate <=> 2 H+ + 2-Oxoglutarate + NADPH  (cytosol)
   Genes: MAHDIM_12250

2. Acetaldehyde:NAD+ oxidoreductase, EC 1.2.1.3, 1.1.1.70
   H2O + NAD + Acetaldehyde => 2 H+ + NADH + Acetate  (cytosol)
   Genes: MAHDIM_12250

3. 3-aminopropanal:NAD+ oxidoreductase, EC 1.2.1.3, 1.1.1.70
   2 H+ + NADH + beta-Alanine <=> H2O + NAD + 3-Aminopropanal  (cytosol)
   Genes: MAHDIM_12250

4. D-Glyceraldehyde:NAD+ oxidoreductase, EC 1.2.1.3, 1.1.1.70
   H2O + NAD + D-Glyceraldehyde => 2 H+ + NADH + Glycerate  (cytosol)
   Genes: MAHDIM_12250

5. 4-Aminobutyraldehyde:NAD+ oxidoreductase, EC 1.2.1.3, 1.1.1.70
   H2O + NADP + 4-Aminobutanal => 2 H+ + NADPH + GABA  (cytosol)
   Genes: MAHDIM_12250

6. Tryptamine:oxygen oxidoreductase(deaminating)(flavin-containing), EC 1.4.3.4, 1.4.3.9
   H2O + O2 + Tryptamine => NH3 + H2O2 + Indoleacetaldehyde  (cytosol)
   Genes: MAHDIM_01715

7. Indole-3-acetaldehyde:NAD+ oxidoreductase, EC 1.2.1.3, 1.1.1.70
   H2O + NAD + Indoleacetaldehyde <=> 2 H+ + NADH + Indoleacetate  (cytosol)
   Genes: MAHDIM_12250

8. 4-aminobutanal:NAD+ 1-oxidoreductase, EC 1.2.1.3, 1.1.1.70
   H2O + NAD + 4-Aminobutanal => 2 H+ + NADH + GABA  (cytosol)
   Genes: MAHDIM_12250

9. 2-Propyn-1-al:NAD+ oxidoreductase, EC 1.2.1.3, 1.1.1.70
   H2O + NAD + 2-Propyn-1-al <=> 2 H+ + NADH + Propynoate  (cytosol)
   Genes: MAHDIM_12250

10. D-Glucuronolactone:NAD+ oxidoreductase, EC 1.2.1.3, 1.1.1.70
   2 H2O + NAD + Glucurone => 3 H+ + NADH + D-Glucarate  (cytosol)
   Genes: MAHDIM_12250

11. 4-Trimethylammoniobutanal:NAD+ 1-oxidoreductase, EC 1.2.1.3, 1.1.1.70
   H2O + NAD + 4-Trimethylammoniobutanal <=> 2 H+ + NADH + gamma-butyrobetaine  (cytosol)
   Genes: MAHDIM_12250

12. 3,4-Dihydroxyphenylacetaldehyde:NAD+ oxidoreductase, EC 1.2.1.3, 1.1.1.70
   H2O + NAD + Protocatechuatealdehyde <=> 2 H+ + NADH + Homoprotocatechuate  (cytosol)
   Genes: MAHDIM_12250

13. (S)-Methylmalonate semialdehyde:NAD+ oxidoreductase, EC 1.2.1.3, 1.1.1.70
   H2O + NAD + 3-Oxo-2-methylpropanoate <=> 2 H+ + NADH + Methylmalonate  (cytosol)
   Genes: MAHDIM_12250

14. Imidazole acetaldehyde:NAD+ oxidoreductase, EC 1.2.1.3, 1.1.1.70
   H2O + NAD + Imidazole acetaldehyde <=> 2 H+ + NADH + 4-Imidazoleacetate  (cytosol)
   Genes: MAHDIM_12250

15. 3alpha,7alpha-Dihydroxy-5beta-cholestan-26-al:NAD+ oxidoreductase, EC 1.2.1.3, 1.1.1.70
   H2O + NAD + 3alpha,7alpha-Dihydroxy-5beta-cholestan-26-al <=> 2 H+ + NADH + 3alpha,7alpha-Dihydroxy-5beta-cholestanate  (cytosol)
   Genes: MAHDIM_12250

16. 3,4-Dihydroxymandelaldehyde:NAD+ oxidoreductase, EC 1.2.1.3, 1.1.1.70
   H2O + NAD + 3,4-Dihydroxymandelaldehyde <=> 2 H+ + NADH + Dihydroxymandelic acid  (cytosol)
   Genes: MAHDIM_12250

17. 3-Methoxy-4-hydroxyphenylglycolaldehyde:NAD+ oxidoreductase, EC 1.2.1.3, 1.1.1.70
   H2O + NAD + 3-Methoxy-4-hydroxyphenylglycolaldehyde <=> 2 H+ + NADH + Vanillylmandelic acid  (cytosol)
   Genes: MAHDIM_12250

18. 5-Hydroxyindoleacetaldehyde:NAD+ oxidoreductase, EC 1.2.1.3, 1.1.1.70
   H2O + NAD + 5-Hydroxyindoleacetaldehyde <=> 2 H+ + NADH + 5-Hydroxyindoleacetate  (cytosol)
   Genes: MAHDIM_12250

19. N4-Acetylaminobutanal:NAD+ oxidoreductase, EC 1.2.1.3, 1.1.1.70
   H2O + NAD + N4-Acetylaminobutanal <=> 2 H+ + NADH + 4-Acetamidobutanoate  (cytosol)
   Genes: MAHDIM_12250

20. Chloroacetaldehyde:NAD+ oxidoreductase, EC 1.2.1.3, 1.1.1.70
   H2O + NAD + 2-Chloroethanal <=> 2 H+ + NADH + Chloroacetic acid  (cytosol)
   Genes: MAHDIM_12250

21. Aldehyde:NAD+ oxidoreductase, EC 1.2.1.3, 1.1.1.70
   H2O + NAD + Perillaldehyde <=> 2 H+ + NADH + Perillic acid  (cytosol)
   Genes: MAHDIM_12250

22. 1-octanal dehydrogenase (NAD+), EC 1.2.1.3, 1.1.1.70
   H2O + NAD + octanal <=> 2 H+ + NADH + octanoate  (cytosol)
   Genes: MAHDIM_12250

23. fatty aldehyde dehydrogenase, EC 1.2.1.3, 1.1.1.70
   H2O + NAD + 1-Octanal <=> 2 H+ + NADH + octanoate  (cytosol)
   Genes: MAHDIM_12250

24. 3-Butyn-1-al:NAD+ oxidoreductase, EC 1.2.1.3, 1.1.1.70
   H2O + NAD + 3-Butyn-1-al <=> 2 H+ + NADH + 3-Butynoate  (cytosol)
   Genes: MAHDIM_12250

25. ALDEHYDE DEHYDROGENASE, EC 1.2.1.3, 1.1.1.70
   H2O + NAD + 2-Oxopropanal => 2 H+ + Pyruvate + NADH  (cytosol)
   Genes: MAHDIM_12250